Nitrogen metabolism in Neisseria elongata subsp. glycolytica ATCC 29315
Subsystem of AGORA 1.03 Neisseria elongata subsp. glycolytica ATCC 29315, a genome-scale metabolic model of Neisseria elongata subsp. glycolytica ATCC 29315. It holds 5 reactions and 5 genes.

1. NO-forming nitrite reductase, copper containing (Menaquinol) (NO2rDmq)
   2 H+ [extracellular space] + Menaquinol 8 [cytosol] + 2 Nitrite [extracellular space] → 2 H2O [extracellular space] + Menaquinone 8 [cytosol] + 2 Nitric oxide [extracellular space]
   Genes: 546263.3.peg.744

2. NO-forming nitrite reductase, copper containing (Ubiquinol) (NO2rDuq)
   2 H+ [extracellular space] + 2 Nitrite [extracellular space] + Ubiquinol-8 [cytosol] → 2 H2O [extracellular space] + 2 Nitric oxide [extracellular space] + Ubiquinone-8 [cytosol]
   Genes: 546263.3.peg.744

3. Nitrate reductase (Ubiquinol-8) (NO3R1)
   2 H+ [cytosol] + Nitrate [cytosol] + Ubiquinol-8 [cytosol] → H2O [cytosol] + 2 H+ [extracellular space] + Nitrite [cytosol] + Ubiquinone-8 [cytosol]
   Genes: unknown genes and (g.2182.peg.2731 or g.2182.peg.2095 or g.2182.peg.2639) and unknown gene

4. Reduced azurin oxygen oxidoreductase (OAZUROX)
   H2O + Nitric oxide + Oxidized azurin ⇌ 2 H+ + Nitrite + Reduced azurin  (cytosol)
   Genes: g.2182.peg.2700

5. Nitrate reductase (Menaquinol-8) (NO3R2)
   2 H+ [cytosol] + Menaquinol 8 [cytosol] + Nitrate [cytosol] → H2O [cytosol] + 2 H+ [extracellular space] + Menaquinone 8 [cytosol] + Nitrite [cytosol]
   Genes: unknown genes and (g.2182.peg.2095 or g.2182.peg.2639 or g.2182.peg.2731)

Genes: 546263.3.peg.744, g.2182.peg.2731, g.2182.peg.2095, g.2182.peg.2639, g.2182.peg.2700